One subsystem of Peptostreptococcus_stomatis_DSM_17678 (opencobra/cobratoolbox), a genome-scale metabolic model of Peptostreptococcus stomatis DSM 17678: 8 reactions and 6 genes.

reaction | equation | compartment | EC | gene rule | PMID
N-acetyl-D-mannosamine kinase | ATP + N-acetyl-D-mannosamine -> H+ + ADP + N-acetyl-D-mannosamine 6-phosphate(2-) | cytosol | 2.7.1.60 | g.2602.peg.1816 | -
UDP-N-acetylglucosamine diphosphorylase | H+ + UTP + N-Acetyl-D-glucosamine 1-phosphate -> Diphosphate + UDP-N-acetyl-alpha-D-glucosamine(2-) | cytosol | 2.7.7.23 | 596315.3.peg.1063 | -
UDP-N-acetylglucosamine 2-epimerase | UDP-N-acetyl-alpha-D-glucosamine(2-) <-> UDP-N-acetyl-D-mannosamine | cytosol | 5.1.3.14 | unknown gene | -
beta-1,4-N-acetylmannosaminyltransferase | Undecaprenyl diphospho N-acetyl-glucosamine + UDP-N-acetyl-D-mannosamine <-> H+ + UDP + N-Acetyl-beta-D-mannosaminyl-1,4-N-acetyl-D- glucosaminyldiphosphoundecaprenol | cytosol | - | unknown gene | -
UDP-N-acetylglucosamine 4-epimerase | UDP-N-acetyl-alpha-D-glucosamine(2-) <-> UDP-N-acetyl-D-galactosamine(2-) | cytosol | 5.1.3.2, 5.1.3.7 | g.2602.peg.1510 | -
UDP-N-acetylglucosamine 1-carboxyvinyltransferase (EC 2.5.1.7) | UDP-N-acetyl-alpha-D-glucosamine(2-) + Phosphoenolpyruvate <-> phosphate + UDP-N-acetyl-3-O-(1-carboxyvinyl)-D-glucosamine | cytosol | 2.5.1.7 | g.2602.peg.1175 | -
glucosamine-6-phosphate deaminase | H2O + D-Glucosamine 6-phosphate -> Ammonium + D-Fructose 6-phosphate | cytosol | 3.5.99.6 | g.2602.peg.975 | -
glutamine-fructose-6-phosphate transaminase | L-glutamine + D-Fructose 6-phosphate -> L-glutamate(1-) + D-Glucosamine 6-phosphate | cytosol | 2.6.1.16 | 596315.3.peg.1444 | -

Subsystem: Aminosugar metabolism